iCS1224 (zoey-rw/soil_microbe_GEMs): Phenylalanine, tyrosine and tryptophan biosynthesis
Organism: an organism or community that the file does not name
19 reactions and 26 genes.
The model file names no subsystems; reactions are grouped by the subsystem or pathway that their identifiers have in BiGG, VMH, KEGG or MetaCyc, so a group may be only a fragment of its pathway.

reaction | equation | compartment | EC | gene rule | PMID
rxn00490: L-Arogenate hydro-lyase (decarboxylating) | H+ + Pretyrosine -> H2O + CO2 + L-Phenylalanine | cytosol_0 | 4.2.1.51 | RL_RS00750 | -
rxn00525: L-arogenate oxioreductase | NAD + Pretyrosine -> NADH + CO2 + L-Tyrosine | cytosol_0 | 1.3.1.43 | RL_RS22365 | -
rxn01332: DAHP synthetase | H2O + Phosphoenolpyruvate + D-Erythrose4-phosphate -> Phosphate + DAHP | cytosol_0 | 2.5.1.54 | RL_RS13905 or RL_RS13870 | -
rxn02212: 3-dehydroquinate synthase | DAHP -> Phosphate + 5-Dehydroquinate | cytosol_0 | 4.2.3.4 | RL_RS22445 | -
rxn02213: 3-dehydroquinate dehydratase | 5-Dehydroquinate -> H2O + 3-Dehydroshikimate | cytosol_0 | 4.2.1.10 | RL_RS10845 | -
rxn01740: shikimate 5-dehydrogenase | NADP + Shikimate <-> NADPH + H+ + 3-Dehydroshikimate | cytosol_0 | 1.1.1.25 | RL_RS00015 | -
rxn01739: shikimate kinase | ATP + Shikimate -> ADP + H+ + 3-phosphoshikimate | cytosol_0 | 2.7.1.71 | RL_RS22450 | -
rxn02476: 3-phosphoshikimate 1-carboxyvinyltransferase | Phosphoenolpyruvate + 3-phosphoshikimate <-> Phosphate + 5-O--1-Carboxyvinyl-3-phosphoshikimate | cytosol_0 | 2.5.1.19 | RL_RS00575 and RL_RS04925 | -
rxn01255: chorismate synthase | 5-O--1-Carboxyvinyl-3-phosphoshikimate -> Phosphate + Chorismate | cytosol_0 | 4.2.3.5 | RL_RS05235 | -
rxn00726: anthranilate synthase | NH3 + Chorismate -> H2O + Pyruvate + H+ + Anthranilate | cytosol_0 | 4.1.3.27 | RL_RS18130 | -
rxn00791: anthranilate phosphoribosyltransferase | Anthranilate + PRPP -> PPi + N-5-phosphoribosyl-anthranilate | cytosol_0 | 2.4.2.18 | RL_RS12845 | -
rxn02508: phosphoribosylanthranilate isomerase | N-5-phosphoribosyl-anthranilate -> 1-(2-carboxyphenylamino)-1-deoxyribulose 5-phosphate | cytosol_0 | 5.3.1.24 | RL_RS00100 | -
rxn02507: indole-3-glycerol phosphate synthase | H+ + 1-(2-carboxyphenylamino)-1-deoxyribulose 5-phosphate -> H2O + CO2 + Indoleglycerol phosphate | cytosol_0 | 4.1.1.48 | RL_RS12850 | -
rxn01682: indoleglycerolphosphate aldolase | Indoleglycerol phosphate -> Glyceraldehyde3-phosphate + indol | cytosol_0 | 4.1.2.8 | RL_RS00105 | -
rxn00474: L-Serine hydro-lyase (adding indoleglycerol-phosphate) | L-Serine + indol -> H2O + L-Tryptophan | cytosol_0 | 4.2.1.122 | RL_RS00110 | -
rxn01256: Chorismate pyruvatemutase | Chorismate -> Prephenate | cytosol_0 | 5.4.99.5 | RL_RS23430 | -
rxn01000: prephenate dehydratase | H+ + Prephenate -> H2O + CO2 + Phenylpyruvate | cytosol_0 | 4.2.1.51 | RL_RS00750 | -
rxn01269: prephenate dehydrogenase | NADP + Prephenate -> NADPH + CO2 + p-hydroxyphenylpyruvate | cytosol_0 | 1.3.1.13 | RL_RS22365 | -
rxn05036: prephenate transaminase | 2-Oxoglutarate + Pretyrosine <-> L-Glutamate + Prephenate | cytosol_0 | 2.6.1.79 | RL_RS17735 or RL_RS10875 or RL_RS23045 or RL_RS27700 or RL_RS29230 or RL_RS23840 or RL_RS07695 or RL_RS22370 | -

Genes: RL_RS00750, RL_RS00110, RL_RS22365, RL_RS18130, RL_RS12845, RL_RS05235, RL_RS23430, RL_RS13905, RL_RS13870, RL_RS00105, RL_RS22450, RL_RS00015, RL_RS22445, RL_RS10845, RL_RS00575, RL_RS04925, RL_RS12850, RL_RS00100, RL_RS17735, RL_RS10875, RL_RS23045, RL_RS27700, RL_RS29230, RL_RS23840, RL_RS07695, RL_RS22370